A KEGG organism pathway
Organism: Aureimonas altamirensis (Prokaryotes > Bacteria > Alphaproteobacteria > Aureimonas)
Derived from the reference map by orthology, which does not show that the pathway is active here.
Only part of this genome's gene assignments is listed here.

[Reaction sequence 1]
1. beta-D-Glucose 6-phosphate => D-Glucono-1,5-lactone 6-phosphate. beta-D-Glucose 6-phosphate + NADP+ <=> D-Glucono-1,5-lactone 6-phosphate + NADPH + H+ (R02736, EC 1.1.1.363, 1.1.1.49). Catalysed by glucose-6-phosphate 1-dehydrogenase: zwf (LUX29_13355), zwf (LUX29_20925). Alternatively: beta-D-Glucose 6-phosphate + NAD+ <=> D-Glucono-1,5-lactone 6-phosphate + NADH + H+ (R10907, EC 1.1.1.363). Catalysed by glucose-6-phosphate 1-dehydrogenase: zwf.
2. D-Glucono-1,5-lactone 6-phosphate => 6-Phospho-D-gluconate. D-Glucono-1,5-lactone 6-phosphate + H2O <=> 6-Phospho-D-gluconate (R02035, EC 3.1.1.31). Catalysed by 6-phosphogluconolactonase: pgl (LUX29_20930).
3. 6-Phospho-D-gluconate => D-Ribulose 5-phosphate. 6-Phospho-D-gluconate + NADP+ <=> D-Ribulose 5-phosphate + CO2 + NADPH + H+ (R01528, EC 1.1.1.44). Catalysed by 6-phosphogluconate dehydrogenase: gndA (LUX29_03525), gnd (LUX29_13360). Alternatively: 6-Phospho-D-gluconate + NAD+ <=> D-Ribulose 5-phosphate + CO2 + NADH + H+ (R10221, EC 1.1.1.343). Catalysed by 6-phosphogluconate dehydrogenase: gndA, gnd.
4. D-Ribulose 5-phosphate <=> D-Xylulose 5-phosphate (R01529, EC 5.1.3.1). Catalysed by ribulose-phosphate 3-epimerase: rpe (LUX29_08085).
5. From the product of step 3: D-Ribulose 5-phosphate <=> D-Ribose 5-phosphate. D-Ribose 5-phosphate <=> D-Ribulose 5-phosphate (R01056, EC 5.3.1.6). Catalysed by ribose 5-phosphate isomerase A: rpiA (LUX29_13215), rpiA (LUX29_15905); ribose 5-phosphate isomerase B: rpiB (LUX29_14710).
6. D-Ribose 5-phosphate + D-Xylulose 5-phosphate <=> Sedoheptulose 7-phosphate + D-Glyceraldehyde 3-phosphate. Sedoheptulose 7-phosphate + D-Glyceraldehyde 3-phosphate <=> D-Ribose 5-phosphate + D-Xylulose 5-phosphate (R01641, EC 2.2.1.1). Catalysed by transketolase: tkt (LUX29_07865).
7. Sedoheptulose 7-phosphate + D-Glyceraldehyde 3-phosphate <=> D-Erythrose 4-phosphate + D-Fructose 6-phosphate (R08575, EC 2.2.1.2). Catalysed by transaldolase: tal (LUX29_02405).
8. D-Erythrose 4-phosphate + D-Xylulose 5-phosphate <=> D-Fructose 6-phosphate + D-Glyceraldehyde 3-phosphate. D-Fructose 6-phosphate + D-Glyceraldehyde 3-phosphate <=> D-Erythrose 4-phosphate + D-Xylulose 5-phosphate (R01067, EC 2.2.1.1). Catalysed by transketolase: tkt.
9. D-Fructose 6-phosphate <=> alpha-D-Glucose 6-phosphate. alpha-D-Glucose 6-phosphate <=> D-Fructose 6-phosphate (R13199, EC 5.3.1.9). Catalysed by glucose-6-phosphate isomerase: pgi (LUX29_07770).
10. alpha-D-Glucose 6-phosphate <=> beta-D-Glucose 6-phosphate (R02739, EC 5.3.1.9). Catalysed by glucose-6-phosphate isomerase: pgi.

[Reaction sequence 2 (genes listed for only part of it)]
1. Glycerone phosphate <=> D-Glyceraldehyde 3-phosphate. D-Glyceraldehyde 3-phosphate <=> Glycerone phosphate (R01015, EC 5.3.1.1). Catalysed by triosephosphate isomerase (TIM): tpiA (LUX29_14915).
2. D-Glyceraldehyde 3-phosphate <=> 3-Phospho-D-glyceroyl phosphate. D-Glyceraldehyde 3-phosphate + Orthophosphate + NAD+ <=> 3-Phospho-D-glyceroyl phosphate + NADH + H+ (R01061, EC 1.2.1.12). Catalysed by glyceraldehyde 3-phosphate dehydrogenase (phosphorylating): gap (LUX29_18705).
3. 3-Phospho-D-glyceroyl phosphate <=> 3-Phospho-D-glycerate. Reaction R01512.
4. 3-Phospho-D-glycerate <=> 2-Phospho-D-glycerate. 2-Phospho-D-glycerate <=> 3-Phospho-D-glycerate (R01518, EC 5.4.2.11). Catalysed by 2,3-bisphosphoglycerate-dependent phosphoglycerate mutase: LUX29_21955.
5. 2-Phospho-D-glycerate <=> Phosphoenolpyruvate. 2-Phospho-D-glycerate <=> Phosphoenolpyruvate + H2O (R00658, EC 4.2.1.11). Catalysed by enolase 1/2/3: eno (LUX29_14890).
6. Phosphoenolpyruvate => Pyruvate. ATP + Pyruvate <=> ADP + Phosphoenolpyruvate (R00200, EC 2.7.1.40). Catalysed by pyruvate kinase: pyk (LUX29_08925).

[Reaction sequence 3]
1. Acetyl-CoA + Oxaloacetate <=> Citrate. Citrate + CoA <=> Acetyl-CoA + H2O + Oxaloacetate (R00351, EC 2.3.3.1). Catalysed by citrate synthase: gltA (LUX29_14960).
2. Citrate => cis-Aconitate. Citrate <=> cis-Aconitate + H2O (R01325, EC 4.2.1.3). Catalysed by aconitate hydratase A / 2-methylisocitrate dehydratase: acnA (LUX29_05290).
3. cis-Aconitate => Isocitrate. Isocitrate <=> cis-Aconitate + H2O (R01900, EC 4.2.1.3). Catalysed by aconitate hydratase A / 2-methylisocitrate dehydratase: acnA.
4. Isocitrate => Glyoxylate. Isocitrate <=> Succinate + Glyoxylate (R00479, EC 4.1.3.1). Catalysed by isocitrate/methylisocitrate lyase: aceA (LUX29_07190).
5. Acetyl-CoA + Glyoxylate <=> (S)-Malate. (S)-Malate + CoA <=> Acetyl-CoA + H2O + Glyoxylate (R00472, EC 2.3.3.9). Catalysed by malate synthase: LUX29_02205.
6. (S)-Malate <=> Oxaloacetate. (S)-Malate + NAD+ <=> Oxaloacetate + NADH + H+ (R00342, EC 1.1.1.37). Catalysed by malate dehydrogenase: mdh (LUX29_02825).

[Reaction sequence 4]
1. beta-D-Glucose 6-phosphate => D-Glucono-1,5-lactone 6-phosphate. Reaction R02736 (zwf), as in step 1 of reaction sequence 1.
2. D-Glucono-1,5-lactone 6-phosphate => 6-Phospho-D-gluconate. Reaction R02035 (pgl), as in step 2 of reaction sequence 1.
3. 6-Phospho-D-gluconate => 2-Dehydro-3-deoxy-6-phospho-D-gluconate. 6-Phospho-D-gluconate <=> 2-Dehydro-3-deoxy-6-phospho-D-gluconate + H2O (R02036, EC 4.2.1.12). Catalysed by phosphogluconate dehydratase: edd (LUX29_20935).
4. 2-Dehydro-3-deoxy-6-phospho-D-gluconate <=> D-Glyceraldehyde 3-phosphate + Pyruvate (R05605, EC 4.1.2.14). Catalysed by 2-dehydro-3-deoxyphosphogluconate aldolase / (4S)-4-hydroxy-2-oxoglutarate aldolase: eda (LUX29_01230).

[Reaction sequence 5]
1. Oxaloacetate + Acetyl-CoA <=> Citrate. Reaction R00351 (gltA), as in step 1 of reaction sequence 3.
2. Citrate => Isocitrate. Reaction R01325 (acnA), as in step 2 of reaction sequence 3. Then: Reaction R01900 (acnA), as in step 3 of reaction sequence 3. Alternatively: Citrate <=> Isocitrate (R01324, EC 4.2.1.3). Catalysed by aconitate hydratase A / 2-methylisocitrate dehydratase: acnA.
3. Isocitrate => 2-Oxoglutarate. Isocitrate + NADP+ <=> Oxalosuccinate + NADPH + H+ (R01899, EC 1.1.1.42). Catalysed by isocitrate dehydrogenase: LUX29_17400. Then: Oxalosuccinate <=> 2-Oxoglutarate + CO2 (R00268, EC 1.1.1.42). Catalysed by isocitrate dehydrogenase: LUX29_17400. Alternatively: Isocitrate + NADP+ <=> 2-Oxoglutarate + CO2 + NADPH + H+ (R00267, EC 1.1.1.42). Catalysed by isocitrate dehydrogenase: LUX29_17400.

[Reaction sequence 6]
1. Propanoyl-CoA => (S)-Methylmalonyl-CoA. ATP + Propanoyl-CoA + HCO3- <=> ADP + Orthophosphate + (S)-Methylmalonyl-CoA (R01859, EC 6.4.1.3). Catalysed by propionyl-CoA carboxylase alpha subunit: LUX29_22075; propionyl-CoA carboxylase beta subunit: LUX29_03315.
2. (S)-Methylmalonyl-CoA => (R)-Methylmalonyl-CoA. (R)-Methylmalonyl-CoA <=> (S)-Methylmalonyl-CoA (R02765, EC 5.1.99.1). Catalysed by methylmalonyl-CoA/ethylmalonyl-CoA epimerase: mce (LUX29_11395).
3. (R)-Methylmalonyl-CoA <=> Succinyl-CoA (R00833, EC 5.4.99.2). Catalysed by methylmalonyl-CoA mutase: scpA (LUX29_16595), LUX29_16600.

[Reaction sequence 7]
1. L-Serine => O-Acetyl-L-serine. L-Serine + Acetyl-CoA <=> O-Acetyl-L-serine + CoA (R00586, EC 2.3.1.30). Catalysed by serine O-acetyltransferase: cysE (LUX29_16420).
2. O-Acetyl-L-serine + Hydrogen sulfide => L-Cysteine. O-Acetyl-L-serine + Hydrogen sulfide <=> L-Cysteine + Acetate (R00897, EC 2.5.1.47). Catalysed by cysteine synthase: LUX29_15695.

[Reaction sequence 8]
1. (S)-Malate <=> Pyruvate + CO2. (S)-Malate + NADP+ <=> Pyruvate + CO2 + NADPH + H+ (R00216, EC 1.1.1.40). Catalysed by malate dehydrogenase (oxaloacetate-decarboxylating)(NADP+): LUX29_15865.
2. Pyruvate => Phosphoenolpyruvate. ATP + Pyruvate + Orthophosphate <=> AMP + Phosphoenolpyruvate + Diphosphate (R00206, EC 2.7.9.1). Catalysed by pyruvate, orthophosphate dikinase: ppdK (LUX29_09465).

[Reaction sequence 9 (genes listed for only part of it)]
1. CO2 + D-Ribulose 1,5-bisphosphate => 3-Phospho-D-glycerate. D-Ribulose 1,5-bisphosphate + CO2 + H2O <=> 2 3-Phospho-D-glycerate (R00024, EC 4.1.1.39). Catalysed by ribulose-bisphosphate carboxylase large chain: LUX29_08100; ribulose-bisphosphate carboxylase small chain: LUX29_08095.
2. 3-Phospho-D-glycerate <=> 3-Phospho-D-glyceroyl phosphate. Reaction R01512.
3. 3-Phospho-D-glyceroyl phosphate <=> D-Glyceraldehyde 3-phosphate. Reaction R01061 (gap), as in step 2 of reaction sequence 2.
4. D-Glyceraldehyde 3-phosphate <=> Glycerone phosphate. Reaction R01015 (tpiA), as in step 1 of reaction sequence 2.
5. D-Glyceraldehyde 3-phosphate + Glycerone phosphate <=> D-Fructose 1,6-bisphosphate. D-Fructose 1,6-bisphosphate <=> Glycerone phosphate + D-Glyceraldehyde 3-phosphate (R01068, EC 4.1.2.13). Catalysed by fructose-bisphosphate aldolase, class II: fba (LUX29_08105), fba (LUX29_14555); fructose-bisphosphate aldolase, class I: LUX29_08270.
6. D-Fructose 1,6-bisphosphate => D-Fructose 6-phosphate. D-Fructose 1,6-bisphosphate + H2O <=> D-Fructose 6-phosphate + Orthophosphate (R00762, EC 3.1.3.11). Catalysed by fructose-1,6-bisphosphatase I: LUX29_07860; fructose-1,6-bisphosphatase II / sedoheptulose-1,7-bisphosphatase: glpX (LUX29_17135).
7. D-Fructose 6-phosphate + D-Glyceraldehyde 3-phosphate <=> D-Erythrose 4-phosphate + D-Xylulose 5-phosphate. Reaction R01067 (tkt), as in step 8 of reaction sequence 1.
8. D-Erythrose 4-phosphate + Glycerone phosphate => Sedoheptulose 1,7-bisphosphate. Sedoheptulose 1,7-bisphosphate <=> Glycerone phosphate + D-Erythrose 4-phosphate (R01829, EC 4.1.2.13). Catalysed by fructose-bisphosphate aldolase, class II: fba; fructose-bisphosphate aldolase, class I: LUX29_08270.
9. From the product of step 7: D-Erythrose 4-phosphate + D-Fructose 6-phosphate <=> Sedoheptulose 7-phosphate + D-Glyceraldehyde 3-phosphate. Reaction R08575 (tal), as in step 7 of reaction sequence 1.
10. From the product of step 8: Sedoheptulose 1,7-bisphosphate => Sedoheptulose 7-phosphate. Sedoheptulose 1,7-bisphosphate + H2O <=> Sedoheptulose 7-phosphate + Orthophosphate (R01845, EC 3.1.3.11, 3.1.3.37). Catalysed by fructose-1,6-bisphosphatase II / sedoheptulose-1,7-bisphosphatase: glpX.
11. Sedoheptulose 7-phosphate + D-Glyceraldehyde 3-phosphate <=> D-Ribose 5-phosphate + D-Xylulose 5-phosphate. Reaction R01641 (tkt), as in step 6 of reaction sequence 1.
12. D-Ribose 5-phosphate <=> D-Ribulose 5-phosphate. Reaction R01056 (rpiA, rpiB), as in step 5 of reaction sequence 1.
13. From the product of step 11: D-Xylulose 5-phosphate <=> D-Ribulose 5-phosphate. Reaction R01529 (rpe), as in step 4 of reaction sequence 1.
14. D-Ribulose 5-phosphate => D-Ribulose 1,5-bisphosphate. Reaction R01523.

[Reaction sequence 10]
1. Acetyl-CoA + Oxaloacetate <=> Citrate. Reaction R00351 (gltA), as in step 1 of reaction sequence 3.
2. Citrate => Isocitrate. Reaction R01325 (acnA), as in step 2 of reaction sequence 3. Then: Reaction R01900 (acnA), as in step 3 of reaction sequence 3. Alternatively: Reaction R01324 (acnA), as in step 2 of reaction sequence 5.
3. Isocitrate => 2-Oxoglutarate. Reaction R01899 (LUX29_17400), as in step 3 of reaction sequence 5. Then: Reaction R00268 (LUX29_17400), as in step 3 of reaction sequence 5. Alternatively: Reaction R00267 (LUX29_17400), as in step 3 of reaction sequence 5.
4. 2-Oxoglutarate + Enzyme N6-(lipoyl)lysine => [Dihydrolipoyllysine-residue succinyltransferase] S-succinyldihydrolipoyllysine. 2-Oxoglutarate + Thiamin diphosphate <=> 3-Carboxy-1-hydroxypropyl-ThPP + CO2 (R00621, EC 1.2.4.2). Catalysed by 2-oxoglutarate dehydrogenase E1 component: LUX29_02840. Then: 3-Carboxy-1-hydroxypropyl-ThPP + Enzyme N6-(lipoyl)lysine <=> [Dihydrolipoyllysine-residue succinyltransferase] S-succinyldihydrolipoyllysine + Thiamin diphosphate (R03316, EC 1.2.4.2). Catalysed by 2-oxoglutarate dehydrogenase E1 component: LUX29_02840. Alternatively: 2-Oxoglutarate + Enzyme N6-(lipoyl)lysine <=> [Dihydrolipoyllysine-residue succinyltransferase] S-succinyldihydrolipoyllysine + CO2 (R01700, EC 1.2.4.2). Catalysed by 2-oxoglutarate dehydrogenase E1 component: LUX29_02840.
5. [Dihydrolipoyllysine-residue succinyltransferase] S-succinyldihydrolipoyllysine => Succinyl-CoA + Enzyme N6-(dihydrolipoyl)lysine. Succinyl-CoA + Enzyme N6-(dihydrolipoyl)lysine <=> CoA + [Dihydrolipoyllysine-residue succinyltransferase] S-succinyldihydrolipoyllysine (R02570, EC 2.3.1.61). Catalysed by 2-oxoglutarate dehydrogenase E2 component (dihydrolipoamide succinyltransferase): odhB (LUX29_02845).
6. Enzyme N6-(dihydrolipoyl)lysine => Enzyme N6-(lipoyl)lysine. Enzyme N6-(dihydrolipoyl)lysine + NAD+ <=> Enzyme N6-(lipoyl)lysine + NADH + H+ (R07618, EC 1.8.1.4). Catalysed by dihydrolipoyl dehydrogenase: lpdA (LUX29_02860), lpdA (LUX29_14865).
7. Succinyl-CoA <=> Succinate. ATP + Succinate + CoA <=> ADP + Orthophosphate + Succinyl-CoA (R00405, EC 6.2.1.5). Catalysed by succinyl-CoA synthetase alpha subunit: sucD (LUX29_02835); succinyl-CoA synthetase beta subunit: sucC (LUX29_02830).
8. Succinate <=> Fumarate. Quinone + Succinate <=> Hydroquinone + Fumarate (R02164, EC 1.3.5.1). Catalysed by succinate dehydrogenase iron-sulfur subunit: LUX29_05440; succinate dehydrogenase cytochrome b subunit: sdhC (LUX29_05410); succinate dehydrogenase membrane anchor subunit: sdhD (LUX29_05415).
9. Fumarate <=> (S)-Malate. (S)-Malate <=> Fumarate + H2O (R01082, EC 4.2.1.2). Catalysed by fumarate hydratase, class I: LUX29_18390; fumarate hydratase, class II: fumC (LUX29_07580).
10. (S)-Malate => Oxaloacetate. Reaction R00342 (mdh), as in step 6 of reaction sequence 3. Alternatively: (S)-Malate + Quinone <=> Oxaloacetate + Hydroquinone (R00361, EC 1.1.5.4). Catalysed by malate dehydrogenase (quinone): mqo (LUX29_04715).

[Reaction sequence 11 (genes listed for only part of it)]
1. 3-Phospho-D-glycerate => 3-Phosphonooxypyruvate. 3-Phospho-D-glycerate + NAD+ <=> 3-Phosphonooxypyruvate + NADH + H+ (R01513, EC 1.1.1.95). Catalysed by D-3-phosphoglycerate dehydrogenase / 2-oxoglutarate reductase: LUX29_00920.
2. 3-Phosphonooxypyruvate => O-Phospho-L-serine. Reaction R04173.
3. O-Phospho-L-serine => L-Serine. O-Phospho-L-serine + H2O <=> L-Serine + Orthophosphate (R00582, EC 3.1.3.3). Catalysed by phosphoserine phosphatase: serB (LUX29_18950).

[Further reactions]
Acetyl-CoA => Malonyl-CoA. ATP + Acetyl-CoA + HCO3- <=> ADP + Orthophosphate + Malonyl-CoA (R00742, EC 6.4.1.2). Catalysed by acetyl-CoA carboxylase carboxyl transferase subunit beta: accD (LUX29_02120).
3-Hydroxypropionyl-CoA => Propenoyl-CoA. 3-Hydroxypropionyl-CoA <=> Propenoyl-CoA + H2O (R03045, EC 4.2.1.17). Catalysed by 3-hydroxyacyl-CoA dehydrogenase / enoyl-CoA hydratase / 3-hydroxybutyryl-CoA epimerase: LUX29_09240, LUX29_18775.
Crotonoyl-CoA <=> (S)-3-Hydroxybutanoyl-CoA. (S)-3-Hydroxybutanoyl-CoA <=> Crotonoyl-CoA + H2O (R03026, EC 4.2.1.17). Catalysed by 3-hydroxyacyl-CoA dehydrogenase / enoyl-CoA hydratase / 3-hydroxybutyryl-CoA epimerase: LUX29_09240, LUX29_18775.
(S)-3-Hydroxybutanoyl-CoA <=> Acetoacetyl-CoA. (S)-3-Hydroxybutanoyl-CoA + NAD+ <=> Acetoacetyl-CoA + NADH + H+ (R01975, EC 1.1.1.35). Catalysed by 3-hydroxyacyl-CoA dehydrogenase / enoyl-CoA hydratase / 3-hydroxybutyryl-CoA epimerase: LUX29_09240, LUX29_18775.
Acetoacetyl-CoA <=> Acetyl-CoA. 2 Acetyl-CoA <=> CoA + Acetoacetyl-CoA (R00238, EC 2.3.1.9). Catalysed by acetyl-CoA C-acetyltransferase: LUX29_02620, LUX29_09235, LUX29_18770, LUX29_20765.
Acetoacetyl-CoA <=> (R)-3-Hydroxybutanoyl-CoA. (R)-3-Hydroxybutanoyl-CoA + NADP+ <=> Acetoacetyl-CoA + NADPH + H+ (R01977, EC 1.1.1.36). Catalysed by acetoacetyl-CoA reductase: phbB (LUX29_20760).
(2S)-Ethylmalonyl-CoA <=> (2R)-Ethylmalonyl-CoA (R09979, EC 5.1.99.1). Catalysed by methylmalonyl-CoA/ethylmalonyl-CoA epimerase: mce.
Pyruvate => Oxaloacetate. ATP + Pyruvate + HCO3- <=> ADP + Orthophosphate + Oxaloacetate (R00344, EC 6.4.1.1). Catalysed by pyruvate carboxylase: pyc (LUX29_20810).
alpha-D-Glucose => alpha-D-Glucose 6-phosphate. ATP + alpha-D-Glucose <=> ADP + alpha-D-Glucose 6-phosphate (R01786, EC 2.7.1.2). Catalysed by glucokinase: LUX29_21970.
D-Ribulose 1,5-bisphosphate => 2-Phosphoglycolate + 3-Phospho-D-glycerate. D-Ribulose 1,5-bisphosphate + Oxygen <=> 3-Phospho-D-glycerate + 2-Phosphoglycolate (R03140, EC 4.1.1.39). Catalysed by ribulose-bisphosphate carboxylase large chain: LUX29_08100; ribulose-bisphosphate carboxylase small chain: LUX29_08095.
Hydrogen peroxide => Oxygen. 2 Hydrogen peroxide <=> Oxygen + 2 H2O (R00009, EC 1.11.1.6). Catalysed by catalase: katA (LUX29_01180).
Glycine => L-Serine. 5,10-Methylenetetrahydrofolate + Glycine + H2O <=> Tetrahydrofolate + L-Serine (R00945, EC 2.1.2.1). Catalysed by glycine hydroxymethyltransferase: LUX29_11680.
Glycine => Ammonia. Glycine + Tetrahydrofolate + NAD+ <=> 5,10-Methylenetetrahydrofolate + Ammonia + CO2 + NADH + H+ (R01221, EC 1.4.1.27). Catalysed by dihydrolipoyl dehydrogenase: lpdA.
D-Glycerate => 2-Phospho-D-glycerate. D-Glycerate + ATP <=> 2-Phospho-D-glycerate + ADP (R08572, EC 2.7.1.165). Catalysed by glycerate 2-kinase: LUX29_08755.
Formylmethanofuran => 5-Formyl-5,6,7,8-tetrahydromethanopterin. Formylmethanofuran + 5,6,7,8-Tetrahydromethanopterin <=> Methanofuran + 5-Formyl-5,6,7,8-tetrahydromethanopterin (R03390, EC 2.3.1.101). Catalysed by formylmethanofuran--tetrahydromethanopterin N-formyltransferase: fhcD (LUX29_06565).
5-Formyl-5,6,7,8-tetrahydromethanopterin <=> 5,10-Methenyltetrahydromethanopterin. 5,10-Methenyltetrahydromethanopterin + H2O <=> 5-Formyl-5,6,7,8-tetrahydromethanopterin + H+ (R03464, EC 3.5.4.27). Catalysed by methenyltetrahydromethanopterin cyclohydrolase: mch (LUX29_06535).
Acetate <=> Acetyl phosphate. ATP + Acetate <=> ADP + Acetyl phosphate (R00315, EC 2.7.2.1). Catalysed by acetate kinase: LUX29_22355.
Acetate => Acetyl-CoA. ATP + Acetate + CoA <=> AMP + Diphosphate + Acetyl-CoA (R00235, EC 6.2.1.1). Catalysed by acetyl-CoA synthetase: acs (LUX29_02635).
10-Formyltetrahydrofolate => 5,10-Methenyltetrahydrofolate. 5,10-Methenyltetrahydrofolate + H2O <=> 10-Formyltetrahydrofolate + H+ (R01655, EC 3.5.4.9). Catalysed by methylenetetrahydrofolate dehydrogenase (NADP+) / methenyltetrahydrofolate cyclohydrolase: folD (LUX29_19555).
5,10-Methenyltetrahydrofolate => 5,10-Methylenetetrahydrofolate. 5,10-Methylenetetrahydrofolate + NADP+ <=> 5,10-Methenyltetrahydrofolate + NADPH (R01220, EC 1.5.1.5). Catalysed by methylenetetrahydrofolate dehydrogenase (NADP+) / methenyltetrahydrofolate cyclohydrolase: folD.
5,10-Methylenetetrahydrofolate => 5-Methyltetrahydrofolate. 5-Methyltetrahydrofolate + NAD+ <=> 5,10-Methylenetetrahydrofolate + NADH + H+ (R07168, EC 1.5.1.54). Catalysed by methylenetetrahydrofolate reductase (NADH): metF (LUX29_10465).
3-Oxopropanoate => Acetyl-CoA. 3-Oxopropanoate + CoA + NAD+ <=> Acetyl-CoA + CO2 + NADH + H+ (R00705, EC 1.2.1.18, 1.2.1.27). Catalysed by malonate-semialdehyde dehydrogenase (acetylating) / methylmalonate-semialdehyde dehydrogenase: LUX29_17405.
3-Oxopropanoate => Acetyl-CoA. 3-Oxopropanoate + CoA + NADP+ <=> Acetyl-CoA + CO2 + NADPH + H+ (R00706, EC 1.2.1.18). Catalysed by malonate-semialdehyde dehydrogenase (acetylating) / methylmalonate-semialdehyde dehydrogenase: LUX29_17405.
Dihydrolipoylprotein => Lipoylprotein. Dihydrolipoylprotein + NAD+ <=> Lipoylprotein + NADH + H+ (R03815, EC 1.8.1.4). Catalysed by dihydrolipoyl dehydrogenase: lpdA.
Methanol => Formaldehyde. Methanol + 2 Ferricytochrome cL <=> Formaldehyde + 2 Ferrocytochrome cL + 2 H+ (R01146, EC 1.1.2.7). Catalysed by methanol dehydrogenase (cytochrome c) subunit 1: LUX29_19310.
(Z)-But-2-ene-1,2,3-tricarboxylate <=> (2S,3R)-3-Hydroxybutane-1,2,3-tricarboxylate. (2S,3R)-3-Hydroxybutane-1,2,3-tricarboxylate <=> (Z)-But-2-ene-1,2,3-tricarboxylate + H2O (R04425, EC 4.2.1.99). Catalysed by aconitate hydratase A / 2-methylisocitrate dehydratase: acnA.
Pyruvate => Acetyl-CoA. Pyruvate + CoA + NAD+ <=> Acetyl-CoA + CO2 + NADH + H+ (R00209, EC 1.2.1.104). Catalysed by pyruvate dehydrogenase E1 component subunit alpha: pdhA (LUX29_14880); dihydrolipoyl dehydrogenase: lpdA.
Succinate semialdehyde <=> 4-Hydroxybutanoic acid. 4-Hydroxybutanoic acid + NAD+ <=> Succinate semialdehyde + NADH + H+ (R01644, EC 1.1.1.61). Catalysed by 4-hydroxybutyrate dehydrogenase: LUX29_11645.
(S)-3-Hydroxybutanoyl-CoA <=> Acetoacetyl-CoA. (S)-3-Hydroxybutanoyl-CoA + NADP+ <=> Acetoacetyl-CoA + NADPH + H+ (R01976, EC 1.1.1.157). Catalysed by 3-hydroxybutyryl-CoA dehydrogenase: LUX29_00060, LUX29_00865.
2-Oxoglutarate => Succinyl-CoA. 2-Oxoglutarate + CoA + NAD+ <=> Succinyl-CoA + CO2 + NADH + H+ (R08549, EC 1.2.1.105). Catalysed by 2-oxoglutarate dehydrogenase E1 component: LUX29_02840; dihydrolipoyl dehydrogenase: lpdA; 2-oxoglutarate dehydrogenase E2 component (dihydrolipoamide succinyltransferase): odhB.
alpha-D-Glucose 6-phosphate <=> beta-D-Fructose 6-phosphate (R02740, EC 5.3.1.9). Catalysed by glucose-6-phosphate isomerase: pgi.
L-Serine => Ammonia + Pyruvate. L-Serine <=> Pyruvate + Ammonia (R00220, EC 4.3.1.19). Catalysed by threonine dehydratase: eutB (LUX29_03015), ilvA (LUX29_15720).
Formate => CO2. Formate + NAD+ <=> H+ + CO2 + NADH (R00519, EC 1.17.1.9). Catalysed by formate dehydrogenase major subunit: fdhF (LUX29_16240); formate dehydrogenase iron-sulfur subunit: LUX29_16245; formate dehydrogenase subunit delta: LUX29_16235; formate dehydrogenase subunit gamma: LUX29_16250.
5,10-Methylenetetrahydromethanopterin => 5,10-Methenyltetrahydromethanopterin. 5,10-Methylenetetrahydromethanopterin + NADP+ <=> 5,10-Methenyltetrahydromethanopterin + NADPH (R08059, EC 1.5.1.-). Catalysed by methylene-tetrahydromethanopterin dehydrogenase: LUX29_06545.
Formaldehyde => Formate. S-Formylglutathione + H2O <=> Formate + Glutathione (R00527, EC 3.1.2.12). Catalysed by S-formylglutathione hydrolase: fghA (LUX29_03495).
Formaldehyde => Formate. S-(Hydroxymethyl)glutathione + NAD+ <=> S-Formylglutathione + NADH + H+ (R06983, EC 1.1.1.284). Catalysed by S-(hydroxymethyl)glutathione dehydrogenase / alcohol dehydrogenase: LUX29_03490.
Formaldehyde => 5,10-Methylenetetrahydromethanopterin. 5,6,7,8-Tetrahydromethanopterin + Formaldehyde <=> 5,10-Methylenetetrahydromethanopterin + H2O (R08058, EC 4.2.1.147). Catalysed by 5,6,7,8-tetrahydromethanopterin hydro-lyase: fae (LUX29_06520).
Formamide => Formate + Ammonia. Formamide + H2O <=> Formate + Ammonia (R00524, EC 3.5.1.49). Catalysed by formamidase: LUX29_13305, LUX29_14245.

[Other genes on the map]
prpB (LUX29_08150): methylisocitrate lyase [K03417; EC 4.1.3.30]

Name of this pathway: Carbon metabolism - Aureimonas altamirensis
KEGG pathway aalm01200
Class: Pathway map

Carbon metabolism is the most basic aspect of life. This map presents an overall view of central carbon metabolism, where the number of carbons is shown for each compound denoted by a circle, excluding a cofactor (CoA, CoM, THF, or THMPT) that is replaced by an asterisk. The map contains carbon utilization pathways of glycolysis (map00010), pentose phosphate pathway (map00030), and citrate cycle (map00020), and six known carbon fixation pathways (map00710 and map00720) as well as some pathways of methane metabolism (map00680). The six carbon fixation pathways are: (1) reductive pentose phosphate cycle (Calvin cycle) in plants and cyanobacteria that perform oxygenic photosynthesis, (2) reductive citrate cycle in photosynthetic green sulfur bacteria and some chemolithoautotrophs, (3) 3-hydroxypropionate bi-cycle in photosynthetic green nonsulfur bacteria, two variants of 4-hydroxybutyrate pathways in Crenarchaeota called (4) hydroxypropionate-hydroxybutyrate cycle and (5) dicarboxylate-hydroxybutyrate cycle, and (6) reductive acetyl-CoA pathway in methanogenic bacteria.

[Modules complete in this genome]
Cysteine biosynthesis, serine => cysteine (M00021)
Citrate cycle, first carbon oxidation, oxaloacetate => 2-oxoglutarate (M00010)
Glyoxylate cycle (M00012)
Glycolysis, core module involving three-carbon compounds (M00002)
Pentose phosphate pathway (Pentose phosphate cycle) (M00004)
Pentose phosphate pathway, oxidative phase, glucose-6P => ribulose-5P (M00006)
Pentose phosphate pathway, non-oxidative phase, fructose-6P => ribose-5P (M00007)
Entner-Doudoroff pathway, glucose-6P => glyceraldehyde-3P + pyruvate (M00008)
Propanoyl-CoA metabolism, propanoyl-CoA => succinyl-CoA (M00741)
Phosphate acetyltransferase-acetate kinase pathway, acetyl-CoA => acetate (M00579)
CAM (Crassulacean acid metabolism), light (M00169)
